A KEGG organism pathway
Organism: Klebsiella pneumoniae subsp. rhinoscleromatis SB3432 (Prokaryotes > Bacteria > Enterobacteria > Klebsiella)
Projected from a reference pathway through KEGG orthologs, so not all of it need apply to this organism.

## Reactions
L-Leucine <=> 4-Methyl-2-oxopentanoate. L-Leucine + 2-Oxoglutarate <=> 4-Methyl-2-oxopentanoate + L-Glutamate (R01090, EC 2.6.1.42). Catalysed by branched-chain amino acid aminotransferase: ilvE (KPR_0223).
Enzyme N6-(dihydrolipoyl)lysine => Enzyme N6-(lipoyl)lysine. Enzyme N6-(dihydrolipoyl)lysine + NAD+ <=> Enzyme N6-(lipoyl)lysine + NADH + H+ (R07618, EC 1.8.1.4). Catalysed by dihydrolipoyl dehydrogenase: lpdA (KPR_1049).
2-Methylbut-2-enoyl-CoA => (2S,3S)-3-Hydroxy-2-methylbutanoyl-CoA. (2S,3S)-3-Hydroxy-2-methylbutanoyl-CoA <=> 2-Methylbut-2-enoyl-CoA + H2O (R04204, EC 4.2.1.17). Catalysed by enoyl-CoA hydratase: paaF (KPR_2869); 3-hydroxyacyl-CoA dehydrogenase / enoyl-CoA hydratase / 3-hydroxybutyryl-CoA epimerase: fadJ (KPR_1983); 3-hydroxyacyl-CoA dehydrogenase / enoyl-CoA hydratase / 3-hydroxybutyryl-CoA epimerase / enoyl-CoA isomerase: fadB (KPR_0289).
(2S,3S)-3-Hydroxy-2-methylbutanoyl-CoA <=> 2-Methylacetoacetyl-CoA. (2S,3S)-3-Hydroxy-2-methylbutanoyl-CoA + NAD+ <=> 2-Methylacetoacetyl-CoA + NADH + H+ (R04203, EC 1.1.1.35). Catalysed by 3-hydroxyacyl-CoA dehydrogenase / enoyl-CoA hydratase / 3-hydroxybutyryl-CoA epimerase: fadJ; 3-hydroxyacyl-CoA dehydrogenase / enoyl-CoA hydratase / 3-hydroxybutyryl-CoA epimerase / enoyl-CoA isomerase: fadB.
2-Methylacetoacetyl-CoA => Propanoyl-CoA + Acetyl-CoA. Propanoyl-CoA + Acetyl-CoA <=> CoA + 2-Methylacetoacetyl-CoA (R00927, EC 2.3.1.16). Catalysed by acetyl-CoA acyltransferase: fadA (KPR_0288), fadI (KPR_1982).
Acetyl-CoA <=> Acetoacetyl-CoA. 2 Acetyl-CoA <=> CoA + Acetoacetyl-CoA (R00238, EC 2.3.1.16, 2.3.1.9). Catalysed by acetyl-CoA C-acetyltransferase: yqeF (KPR_1763), atoB (KPR_3090), thlA (KPR_2597); acetyl-CoA acyltransferase: fadA, fadI.
2-Methylprop-2-enoyl-CoA => (S)-3-Hydroxyisobutyryl-CoA. 2-Methylprop-2-enoyl-CoA + H2O <=> (S)-3-Hydroxyisobutyryl-CoA (R04224, EC 4.2.1.17). Catalysed by enoyl-CoA hydratase: paaF; 3-hydroxyacyl-CoA dehydrogenase / enoyl-CoA hydratase / 3-hydroxybutyryl-CoA epimerase: fadJ; 3-hydroxyacyl-CoA dehydrogenase / enoyl-CoA hydratase / 3-hydroxybutyryl-CoA epimerase / enoyl-CoA isomerase: fadB.
(S)-3-Hydroxyisobutyrate <=> (S)-Methylmalonate semialdehyde. (S)-3-Hydroxyisobutyrate + NAD+ <=> (S)-Methylmalonate semialdehyde + NADH + H+ (R05066, EC 1.1.1.31). Catalysed by 3-hydroxyisobutyrate dehydrogenase: unnamed protein product (KPR_2590).
3-Methylcrotonyl-CoA <=> 3-Hydroxyisovaleryl-CoA. 3-Hydroxyisovaleryl-CoA <=> 3-Methylcrotonyl-CoA + H2O (R04137, EC 4.2.1.17). Catalysed by enoyl-CoA hydratase: paaF; 3-hydroxyacyl-CoA dehydrogenase / enoyl-CoA hydratase / 3-hydroxybutyryl-CoA epimerase: fadJ; 3-hydroxyacyl-CoA dehydrogenase / enoyl-CoA hydratase / 3-hydroxybutyryl-CoA epimerase / enoyl-CoA isomerase: fadB.
Acetoacetate <=> Acetoacetyl-CoA. Succinyl-CoA + Acetoacetate <=> Succinate + Acetoacetyl-CoA (R00410, EC 2.8.3.5). Catalysed by 3-oxoacid CoA-transferase subunit A: scoA (KPR_3088); 3-oxoacid CoA-transferase subunit B: scoB (KPR_3089).
L-Valine <=> 3-Methyl-2-oxobutanoic acid. L-Valine + 2-Oxoglutarate <=> 3-Methyl-2-oxobutanoic acid + L-Glutamate (R01214, EC 2.6.1.42). Catalysed by branched-chain amino acid aminotransferase: ilvE.
2-Methyl-3-oxopropanoate => Propanoyl-CoA. 2-Methyl-3-oxopropanoate + CoA + NAD+ <=> Propanoyl-CoA + CO2 + NADH + H+ (R00922, EC 1.2.1.27). Catalysed by malonate-semialdehyde dehydrogenase (acetylating) / methylmalonate-semialdehyde dehydrogenase: mmsA (KPR_0647).
L-Isoleucine <=> (S)-3-Methyl-2-oxopentanoic acid. L-Isoleucine + 2-Oxoglutarate <=> (S)-3-Methyl-2-oxopentanoic acid + L-Glutamate (R02199, EC 2.6.1.42). Catalysed by branched-chain amino acid aminotransferase: ilvE.

This pathway is Valine, leucine and isoleucine degradation - Klebsiella pneumoniae subsp. rhinoscleromatis SB3432.
KEGG pathway kpr00280
Class: Metabolism > Amino acid metabolism
